Inositol phosphate metabolism in an organism or community that the file does not name
Subsystem of iPN730_A (itsamit/Lachancea-kluyveri), a genome-scale metabolic model of an organism or community that the file does not name. It holds 6 reactions and 4 genes.
The model file names no subsystems; reactions are grouped by the subsystem or pathway that their identifiers have in BiGG, VMH, KEGG or MetaCyc, so a group may be only a fragment of its pathway.

reaction | equation | compartment | EC | gene rule | PMID
myo inositol 1 phosphatase | Inositol 1 phosphate + H2O => Phosphate + L_Inositol | cytosol | 3.1.3.25 | G_PCCGCIGL_06133 [PCCGCIGL_06133] | -
inositol 1 4 5 trisphosphate 3 kinase nucleus | Ins1 4 5P3 + ATP => Inositol 1 3 4 5 tetrakisphosphate + ADP + H plus | nucleus | 2.7.1.127 | G_PCCGCIGL_07576 [PCCGCIGL_07576] | -
inositol 1 3 4 5 6 pentakisphosphate 2 kinase nuclear | Inositol 1 3 4 5 6 pentakisphosphate + ATP <=> Phytate + ADP + H plus | nucleus | 2.7.1.158 | G_PCCGCIGL_06048 [PCCGCIGL_06048] | -
inositol 1 4 5 triphosphate 6 kinase nucleus | Ins1 4 5P3 + ATP => Inositol 1 4 5 6 tetrakisphosphate + ADP + H plus | nucleus | 2.7.1.151 | G_PCCGCIGL_07576 [PCCGCIGL_07576] | -
inositol 1 4 5 6 tetrakisphosphate 3 kinase nucleus | Inositol 1 4 5 6 tetrakisphosphate + ATP => Inositol 1 3 4 5 6 pentakisphosphate + ADP + H plus | nucleus | 2.7.1.151 | G_PCCGCIGL_07576 [PCCGCIGL_07576] | -
5 diphosphoinositol 1 2 3 4 6 pentakisphosphate diphosphohydrolase | 5 Diphosphoinositol pentakisphosphate + H2O => Phosphate + Phytate + H plus | cytosol | 3.6.1.52 | G_PCCGCIGL_00539 [PCCGCIGL_00539] | -

Genes: G_PCCGCIGL_06048, G_PCCGCIGL_06133, G_PCCGCIGL_07576, G_PCCGCIGL_00539